De Novo Triacylglycerol Biosynthesis TG(22:0/i-22:0/20:0) (SMP0036778, PW037680)

Organism: Homo sapiens
Category: Metabolic

Description
A triglyceride (TG, triacylglycerol, TAG, or triacylglyceride) is an ester derived from glycerol and three fatty acids. Triglycerides are the main constituents of body fat in humans and other animals, as well as vegetable fat. They are also present in the blood to enable the bidirectional transference of adipose fat and blood glucose from the liver, and are a major component of human skin oils. (Wikipedia) De novo biosynthesis of triglycerides is also known as the phosphatidic acid pathway, and it is mainly associated with the liver and adipose tissue. All membrane-localized enzymes are coloured dark green in the image. First, dihydroxyacetone phosphate (or glycerone phosphate) from glycolysis is used by the cytosolic enzyme glycerol-3-phosphate dehydrogenase [NAD(+)] to synthesize sn-glycerol 3-phosphate. Second, the mitochondrial outer membrane enzyme glycerol-3-phosphate acyltransferase esterifies an acyl-group to the sn-1 position of sn-glycerol 3-phosphate to form 1-acyl-sn-glycerol 3-phosphate (lysophosphatidic acid or LPA). The next three steps are localized to the endoplasmic reticulum membrane. The enzyme 1-acyl-sn-glycerol-3-phosphate acyltransferase converts LPA into phosphatidic acid (1,2-diacyl-sn-glycerol 3-phosphate) by esterifying an acyl-group to the sn-2 position of the glycerol backbone. Next, magnesium-dependent phosphatidate phosphatase catalyzes the conversion of phosphatidic acid into diacylglycerol. Last, the enzyme diacylglycerol O-acyltransferase synthesizes triacylglycerol from diacylglycerol and a fatty acyl-CoA.

Reactions and transport
1. NADH + Dihydroxyacetone phosphate + Hydrogen Ion => NAD + Glycerol 3-phosphate; catalyst: Glycerol-3-phosphate dehydrogenase [NAD(+)], cytoplasmic (GPD1)
2. Docosanoyl-CoA + Glycerol 3-phosphate => Coenzyme A + LPA(22:0/0:0); catalyst: Glycerol-3-phosphate acyltransferase 1, mitochondrial (GPAM)
3. Isodocosanoyl-CoA + LPA(22:0/0:0) => Coenzyme A + PA(22:0/i-22:0); catalyst: 1-acyl-sn-glycerol-3-phosphate acyltransferase alpha (AGPAT1)
4. Water + PA(22:0/i-22:0) => Phosphate + DG(22:0/i-22:0/0:0); catalyst: Phosphatidate phosphatase LPIN1 (LPIN1)
5. Eicosanoyl-CoA + DG(22:0/i-22:0/0:0) => Coenzyme A + TG(22:0/i-22:0/20:0); catalyst: Diacylglycerol O-acyltransferase 1 (DGAT1)

Linked pathways
Glycolysis via Dihydroxyacetone phosphate

Proteins
Glycerol-3-phosphate acyltransferase 1, mitochondrial (GPAM, Q9HCL2); Glycerol-3-phosphate dehydrogenase [NAD(+)], cytoplasmic (GPD1, P21695); 1-acyl-sn-glycerol-3-phosphate acyltransferase alpha (AGPAT1, Q99943); Diacylglycerol O-acyltransferase 1 (DGAT1, O75907); Phosphatidate phosphatase LPIN1 (LPIN1, Q14693)

Metabolites
Coenzyme A; DG(22:0/i-22:0/0:0); Dihydroxyacetone phosphate; Docosanoyl-CoA; Eicosanoyl-CoA; Glycerol 3-phosphate; Hydrogen Ion; Isodocosanoyl-CoA; LPA(22:0/0:0); NAD; NADH; PA(22:0/i-22:0); Phosphate; TG(22:0/i-22:0/20:0); Water

References
PMID 18238778, PMID 21873652, PMID 16214399, PMID 8944226, PMID 24549054, PMID 7772607, PMID 14702039, PMID 17974005